Cardiolipin Biosynthesis CL(a-13:0/i-12:0/i-12:0/18:2(9Z,11Z)) (SMP0045364, PW046270)

Organism: Homo sapiens
Category: Disease

Summary:
Cardiolipin (CL) is an important component of the inner mitochondrial membrane where it constitutes about 20% of the total lipid composition. It is essential for the optimal function of numerous enzymes that are involved in mitochondrial energy metabolism. (Wikipedia) Cardiolipin biosynthesis occurs mainly in the mitochondria, but there also exists an alternative synthesis route for CDP-diacylglycerol that takes place in the endoplasmic reticulum. This second route may supplement this pathway. All membrane-localized enzymes are coloured dark green in the image. First, dihydroxyacetone phosphate (or glycerone phosphate) from glycolysis is used by the cytosolic enzyme glycerol-3-phosphate dehydrogenase [NAD(+)] to synthesize sn-glycerol 3-phosphate. Second, the mitochondrial outer membrane enzyme glycerol-3-phosphate acyltransferase esterifies an acyl-group to the sn-1 position of sn-glycerol 3-phosphate to form 1-acyl-sn-glycerol 3-phosphate (lysophosphatidic acid or LPA). Third, the enzyme 1-acyl-sn-glycerol-3-phosphate acyltransferase converts LPA into phosphatidic acid (PA or 1,2-diacyl-sn-glycerol 3-phosphate) by esterifying an acyl-group to the sn-2 position of the glycerol backbone. PA is then transferred to the inner mitochondrial membrane to continue cardiolipin synthesis. Fourth, magnesium-dependent phosphatidate cytidylyltransferase catalyzes the conversion of PA into CDP-diacylglycerol. Fifth, CDP-diacylglycerol--glycerol-3-phosphate 3-phosphatidyltransferase synthesizes phosphatidylglycerophosphate (PGP). Sixth, phosphatidylglycerophosphatase and protein-tyrosine phosphatase dephosphorylates PGP to form phosphatidylglycerol (PG). Last, cardiolipin synthase catalyzes the synthesis of cardiolipin by transferring a phosphatidyl group from a second CDP-diacylglycerol to PG. It requires a divalent metal cation cofactor. Newly synthesized cardiolipins undergo remodeling, a process carried out by the enzyme tafazzin. A mutated tafazzin gene disrupts this post-synthetic remodeling and causes Barth syndrome (BTHS), an X-linked human disease (PMID: 16973164). BTHS patients seem to lack acyl specificity and consequently, many potential cardiolipin species can exist (PMID: 16226238).

Steps:
1. NADH + Dihydroxyacetone phosphate + Hydrogen Ion => NAD + Glycerol 3-phosphate; catalyst: Glycerol-3-phosphate dehydrogenase [NAD(+)], cytoplasmic (GPD1)
2. Anteisotridecanoyl-CoA + Glycerol 3-phosphate => Coenzyme A + LPA(a-13:0/0:0); catalyst: Glycerol-3-phosphate acyltransferase 1, mitochondrial (GPAM)
3. Isododecanoyl-CoA + LPA(a-13:0/0:0) => Coenzyme A + PA(a-13:0/i-12:0); catalyst: 1-acyl-sn-glycerol-3-phosphate acyltransferase epsilon (AGPAT5)
4. PA(a-13:0/i-12:0) + Cytidine triphosphate => CDP-DG(a-13:0/i-12:0) + Pyrophosphate; catalyst: Phosphatidate cytidylyltransferase 2 (CDS2); EC 2.7.7.41
5. CDP-DG(a-13:0/i-12:0) + Glycerol 3-phosphate => Cytidine monophosphate + PGP(a-13:0/i-12:0); catalyst: CDP-diacylglycerol--glycerol-3-phosphate 3-phosphatidyltransferase, mitochondrial (PGS1); EC 2.7.8.5
6. Water + PGP(a-13:0/i-12:0) => PG(a-13:0/i-12:0) + Phosphate; catalyst: Phosphatidylglycerophosphatase and protein-tyrosine phosphatase 1 (PTPMT1)
7. CDP-DG(i-12:0/18:2(9Z,11Z)) + PG(a-13:0/i-12:0) => Cytidine monophosphate + CL(a-13:0/i-12:0/i-12:0/18:2(9Z,11Z)); catalyst: Cardiolipin synthase (CRLS1)

Linked pathways:
Glycolysis via Dihydroxyacetone phosphate

Proteins:
Phosphatidate cytidylyltransferase 2 (CDS2, O95674); Cardiolipin synthase (CRLS1, Q9UJA2); CDP-diacylglycerol--glycerol-3-phosphate 3-phosphatidyltransferase, mitochondrial (PGS1, Q32NB8); Glycerol-3-phosphate acyltransferase 1, mitochondrial (GPAM, Q9HCL2); Glycerol-3-phosphate dehydrogenase [NAD(+)], cytoplasmic (GPD1, P21695); Phosphatidylglycerophosphatase and protein-tyrosine phosphatase 1 (PTPMT1, Q8WUK0); 1-acyl-sn-glycerol-3-phosphate acyltransferase epsilon (AGPAT5, Q9NUQ2)

Metabolites:
Anteisotridecanoyl-CoA; CDP-DG(a-13:0/i-12:0); CDP-DG(i-12:0/18:2(9Z,11Z)); CL(a-13:0/i-12:0/i-12:0/18:2(9Z,11Z)); Coenzyme A; Cytidine monophosphate; Cytidine triphosphate; Dihydroxyacetone phosphate; Glycerol 3-phosphate; Hydrogen Ion; Isododecanoyl-CoA; LPA(a-13:0/0:0); NAD; NADH; PA(a-13:0/i-12:0); PG(a-13:0/i-12:0); PGP(a-13:0/i-12:0); Phosphate; Pyrophosphate; Water

References:
PMID 16678169, PMID 21173190, PMID 22409430, PMID 18238778, PMID 16460752, PMID 24549054, PMID 7772607, PMID 14702039, PMID 17974005